Ascorbate and aldarate metabolism in an organism or community that the file does not name
Subsystem of 1496.6005.PATRIC.KEGGprot.bhi (csbl/cdifficile_diet_interactions), a genome-scale metabolic model of an organism or community that the file does not name. It holds 5 reactions and 15 genes.
The model file names no subsystems; reactions are grouped by the subsystem or pathway that their identifiers have in BiGG, VMH, KEGG or MetaCyc, so a group may be only a fragment of its pathway.
Gene identifiers with a prefix, such as cdf:CD630_36300, appear to be sequence matches in KEGG and can belong to other species.

1. rxn07486, EC 2.7.1.69
   L-Ascorbate + Protein N-pros-phosphohistidine ⇌ L-Ascorbate 6-phosphate + Protein histidine  (cytosol)
   Genes: cdf:CD630_36300 or jpo:G7058_03720 or cdf:CD630_36290 or dpm:FNV33_02195 or crn:CAR_c15250 or cdc:CD196_2392 or bcir:C2I06_15950 or stb:SGPB_1907 or pih:UB51_09680 or cdf:CD630_25550 or sga:GALLO_2114

2. 5-Dehydro-4-deoxy-D-glucarate tartronate-semialdehyde-lyase, EC 4.1.2.20
   5-Dehydro-4-deoxy-D-glucarate ⇌ Pyruvate + Tartronate semialdehyde  (cytosol)
   Genes: cdc:CD196_1881

3. rxn02346, EC 4.1.2.20
   Pyruvate + Tartronate semialdehyde ⇌ 2-Dehydro-3-deoxy-D-glucarate  (cytosol)
   Genes: cdc:CD196_1881

4. L-Galactose:Nad+ 1-Oxidoreductase, EC 1.1.1.122, 1.1.1.316
   L-Galactose + NAD ⇌ L-Galactono-1,4-lactone + NADH + H+  (cytosol)
   Genes: rxy:Rxyl_3006 or pbk:Back11_08380

5. D-Glucuronolactone:NAD+ oxidoreductase, EC 1.2.1.3
   Glucurone + 2 H2O + NAD ⇌ D-Glucarate + NADH + 3 H+  (cytosol)
   Genes: cdf:CD630_22060